One subsystem of Lactobacillus rossiae DSM 15814 (Tjmoutinho/Lactobacillus), a genome-scale metabolic model of Furfurilactobacillus rossiae DSM 15814: 3 reactions and 2 genes.
The model file names no subsystems; reactions are grouped by the subsystem or pathway that their identifiers have in BiGG, VMH, KEGG or MetaCyc, so a group may be only a fragment of its pathway.

reaction | equation | compartment | EC | gene rule | PMID
2-Hydroxy-6-oxo-7-methylocta-2,4-dienoate acylhydrolase | H2O + 2-Hydroxy-6-oxo-7-methylocta-2,4-dienoate ⇌ H+ + Oxopent-4-enoate + Isobutyrate | cytosol | 3.7.1.- | 1114972_._3_._peg_._1821 | -
2-hydroxymuconic semi-aldehyde (m-xylene) | Acetate + H+ + Oxopent-4-enoate ⇌ H2O + 2-Hydroxy-6-oxo-hept-2,4-dienoate | cytosol | 3.7.1.- | 1114972_._3_._peg_._1821 | -
propanal:NAD+ oxidoreductase (CoA-acylating) | NAD + CoA + Propanal ⇌ NADH + H+ + Propionyl-CoA | cytosol | 1.2.1.-, 1.2.1.87 | 1114972_._3_._peg_._1860 | -

Genes: 1114972_._3_._peg_._1821, 1114972_._3_._peg_._1860

Subsystem: Xylene degradation